BC07_57 (blhansen/GEM_method_review): Nucleotides
Organism: an organism or community that the file does not name
9 reactions and 11 genes.
The model file names no subsystems; reactions are grouped by the subsystem or pathway that their identifiers have in BiGG, VMH, KEGG or MetaCyc, so a group may be only a fragment of its pathway.

reaction | equation | compartment | EC | gene rule | PMID
Adenosine monophosphate deaminase | AMP(2-) + H2O + H+ -> IMP(2-) + ammonium | cytoplasm | 3.5.4.17, 3.5.4.6 | HGNC:468 or HGNC:469 or HGNC:470 | -
3,5-bisphosphate nucleotidase (paps) | H2O + 3'-phosphonato-5'-adenylyl sulfate(4-) -> 5'-adenylyl sulfate(2-) + phosphate | cytoplasm | 3.1.3.7 | HGNC:1096 | -
nucleoside-diphosphatase (UDP), Golgi apparatus | H2O + UDP(3-) -> H+ + phosphate + UMP(2-) | Golgi apparatus | 3.1.3.2, 3.6.1.5, 3.6.1.6 | HGNC:14573 | -
nucleoside-diphosphatase (dUDP) | dUDP(3-) + H2O -> dUMP(2-) + H+ + phosphate | cytoplasm | 3.6.1.23 | HGNC:3061 | -
sulfate adenylyltransferase | ATP(4-) + H+ + sulfate -> 5'-adenylyl sulfate(2-) + diphosphate(3-) | cytoplasm | 2.7.7.4 | HGNC:8603 or HGNC:8604 | -
uridylate kinase (dUMP), mitochondrial | ATP(4-) + dUMP(2-) <-> ADP(3-) + dUDP(3-) | mitochondrion | 2.7.4.13, 2.7.4.4, 2.7.4.9 | HGNC:3061 | -
adentylate kinase (GTP) | AMP(2-) + GTP(4-) <-> ADP(3-) + GDP(3-) | mitochondrion | 2.7.4.10, 2.7.4.4 | HGNC:17376 | -
nucleoside-diphosphate kinase (ATP:GDP), mitochondrial | ATP(4-) + GDP(3-) <-> ADP(3-) + GTP(4-) | mitochondrion | 2.7.4.6 | HGNC:20567 or HGNC:7852 | -
nucleoside-diphosphate kinase (ATP:dUDP), mitochondrial | ATP(4-) + dUDP(3-) <-> ADP(3-) + dUTP | mitochondrion | 2.7.4.6 | HGNC:20567 or HGNC:7852 | -

Genes: HGNC:17376, HGNC:468, HGNC:469, HGNC:470, HGNC:1096, HGNC:14573, HGNC:3061, HGNC:20567, HGNC:7852, HGNC:8603, HGNC:8604